# Purine metabolism - Mycobacterium tuberculosis CDC1551
KEGG pathway mtc00230
Organism: Mycobacterium tuberculosis CDC1551 (Prokaryotes > Bacteria > Actinomycetota > Mycobacterium)
Genes are placed on KEGG's reference pathway by orthology. The organism may not use every step.
Class: Metabolism > Nucleotide metabolism

De novo purine biosynthesis, PRPP + glutamine => IMP (module M00048, complete in this genome):
Step 1: 5-Phospho-alpha-D-ribose 1-diphosphate + L-Glutamine => 5-Phosphoribosylamine. 5-Phosphoribosylamine + Diphosphate + L-Glutamate <=> L-Glutamine + 5-Phospho-alpha-D-ribose 1-diphosphate + H2O (R01072, EC 2.4.2.14). Catalysed by amidophosphoribosyltransferase: purF (MT0829).
Step 2: 5-Phosphoribosylamine => 5'-Phosphoribosylglycinamide. ATP + 5-Phosphoribosylamine + Glycine <=> ADP + Orthophosphate + 5'-Phosphoribosylglycinamide (R04144, EC 6.3.4.13). Catalysed by phosphoribosylamine---glycine ligase: purD (MT0796).
Step 3: 5'-Phosphoribosylglycinamide => 5'-Phosphoribosyl-N-formylglycinamide. 10-Formyltetrahydrofolate + 5'-Phosphoribosylglycinamide <=> Tetrahydrofolate + 5'-Phosphoribosyl-N-formylglycinamide (R04325, EC 2.1.2.2). Catalysed by phosphoribosylglycinamide formyltransferase 1: purN (MT0983). Alternatively: Formate + ATP + 5'-Phosphoribosylglycinamide <=> ADP + Orthophosphate + 5'-Phosphoribosyl-N-formylglycinamide (R06974, EC 6.3.1.21). Catalysed by phosphoribosylglycinamide formyltransferase 2: purT (MT0401).
Step 4: 5'-Phosphoribosyl-N-formylglycinamide => 2-(Formamido)-N1-(5'-phosphoribosyl)acetamidine. ATP + 5'-Phosphoribosyl-N-formylglycinamide + L-Glutamine + H2O <=> ADP + Orthophosphate + 2-(Formamido)-N1-(5'-phosphoribosyl)acetamidine + L-Glutamate (R04463, EC 6.3.5.3). Catalysed by phosphoribosylformylglycinamidine synthase subunit PurS: MT0812; phosphoribosylformylglycinamidine synthase subunit PurQ / glutaminase: purQ (MT0813); phosphoribosylformylglycinamidine synthase subunit PurL: purL (MT0823).
Step 5: 2-(Formamido)-N1-(5'-phosphoribosyl)acetamidine => Aminoimidazole ribotide. ATP + 2-(Formamido)-N1-(5'-phosphoribosyl)acetamidine <=> ADP + Orthophosphate + Aminoimidazole ribotide (R04208, EC 6.3.3.1). Catalysed by phosphoribosylformylglycinamidine cyclo-ligase: purM (MT0830).
Step 6: Aminoimidazole ribotide => 5-Carboxyamino-1-(5-phospho-D-ribosyl)imidazole. ATP + Aminoimidazole ribotide + HCO3- <=> ADP + Orthophosphate + 5-Carboxyamino-1-(5-phospho-D-ribosyl)imidazole (R07404, EC 6.3.4.18). Catalysed by 5-(carboxyamino)imidazole ribonucleotide synthase: purK (MT3376).
Step 7: 5-Carboxyamino-1-(5-phospho-D-ribosyl)imidazole <=> 1-(5-Phospho-D-ribosyl)-5-amino-4-imidazolecarboxylate (R07405, EC 5.4.99.18). Catalysed by 5-(carboxyamino)imidazole ribonucleotide mutase: purE (MT3375).
Step 8: 1-(5-Phospho-D-ribosyl)-5-amino-4-imidazolecarboxylate <=> 1-(5'-Phosphoribosyl)-5-amino-4-(N-succinocarboxamide)-imidazole. ATP + 1-(5-Phospho-D-ribosyl)-5-amino-4-imidazolecarboxylate + L-Aspartate <=> ADP + Orthophosphate + 1-(5'-Phosphoribosyl)-5-amino-4-(N-succinocarboxamide)-imidazole (R04591, EC 6.3.2.6). Catalysed by phosphoribosylaminoimidazole-succinocarboxamide synthase: purC (MT0804).
Step 9: 1-(5'-Phosphoribosyl)-5-amino-4-(N-succinocarboxamide)-imidazole <=> 1-(5'-Phosphoribosyl)-5-amino-4-imidazolecarboxamide. 1-(5'-Phosphoribosyl)-5-amino-4-(N-succinocarboxamide)-imidazole <=> Fumarate + 1-(5'-Phosphoribosyl)-5-amino-4-imidazolecarboxamide (R04559, EC 4.3.2.2). Catalysed by adenylosuccinate lyase: purB (MT0801).
Step 10: 1-(5'-Phosphoribosyl)-5-amino-4-imidazolecarboxamide => 1-(5'-Phosphoribosyl)-5-formamido-4-imidazolecarboxamide. 10-Formyltetrahydrofolate + 1-(5'-Phosphoribosyl)-5-amino-4-imidazolecarboxamide <=> Tetrahydrofolate + 1-(5'-Phosphoribosyl)-5-formamido-4-imidazolecarboxamide (R04560, EC 2.1.2.3). Catalysed by phosphoribosylaminoimidazolecarboxamide formyltransferase / IMP cyclohydrolase: purH (MT0984).
Step 11: 1-(5'-Phosphoribosyl)-5-formamido-4-imidazolecarboxamide <=> IMP. IMP + H2O <=> 1-(5'-Phosphoribosyl)-5-formamido-4-imidazolecarboxamide (R01127, EC 3.5.4.10). Catalysed by phosphoribosylaminoimidazolecarboxamide formyltransferase / IMP cyclohydrolase: purH.

Guanine ribonucleotide biosynthesis, IMP => GDP,GTP (module M00050, complete in this genome):
Step 1: IMP => Xanthosine 5'-phosphate. IMP + NAD+ + H2O <=> Xanthosine 5'-phosphate + NADH + H+ (R01130, EC 1.1.1.205). Catalysed by IMP dehydrogenase: MT3518, guaB-2 (MT3519).
Step 2: Xanthosine 5'-phosphate => GMP. ATP + Xanthosine 5'-phosphate + Ammonia <=> AMP + Diphosphate + GMP (R01230, EC 6.3.5.2). Catalysed by GMP synthase (glutamine-hydrolysing): guaA (MT3504). Alternatively: ATP + Xanthosine 5'-phosphate + L-Glutamine + H2O <=> AMP + Diphosphate + GMP + L-Glutamate (R01231, EC 6.3.5.2). Catalysed by GMP synthase (glutamine-hydrolysing): guaA.
Step 3: GMP <=> GDP. ATP + GMP <=> ADP + GDP (R00332, EC 2.7.4.8). Catalysed by guanylate kinase: gmk (MT1434).
Step 4: GDP <=> GTP. ATP + GDP <=> ADP + GTP (R00330, EC 2.7.4.6). Catalysed by nucleoside-diphosphate kinase: ndk (MT2521).

Adenine ribonucleotide biosynthesis, IMP => ADP,ATP (module M00049, complete in this genome):
Step 1: IMP => N6-(1,2-Dicarboxyethyl)-AMP. GTP + IMP + L-Aspartate <=> GDP + Orthophosphate + N6-(1,2-Dicarboxyethyl)-AMP (R01135, EC 6.3.4.4). Catalysed by adenylosuccinate synthase: purA (MT0373).
Step 2: N6-(1,2-Dicarboxyethyl)-AMP => AMP. N6-(1,2-Dicarboxyethyl)-AMP <=> Fumarate + AMP (R01083, EC 4.3.2.2). Catalysed by adenylosuccinate lyase: purB.
Step 3: AMP <=> ADP. ATP + AMP <=> 2 ADP (R00127, EC 2.7.4.3). Catalysed by adenylate kinase: adk (MT0757).
Step 4: ADP <=> ATP. ATP + NDP <=> ADP + Nucleoside triphosphate (R00331, EC 2.7.4.6). Catalysed by nucleoside-diphosphate kinase: ndk.

Deoxyribonucleotide biosynthesis, ADP/GDP/CDP/UDP => dATP/dGTP/dCTP/dUTP (module M00053, complete in this genome):
Step 1: ADP => dADP. dADP + Thioredoxin disulfide + H2O <=> Thioredoxin + ADP (R02017, EC 1.17.4.1). Catalysed by ribonucleoside-diphosphate reductase alpha chain: MT0596, nrdE (MT3137); ribonucleoside-diphosphate reductase beta chain: MT0244, nrdF-1 (MT2033), nrdF-2 (MT3133).
Step 2: dADP <=> dATP. ATP + dADP <=> ADP + dATP (R01137, EC 2.7.4.6). Catalysed by nucleoside-diphosphate kinase: ndk.
Step 3: New starting compound: GDP => dGDP. dGDP + Thioredoxin disulfide + H2O <=> GDP + Thioredoxin (R02019, EC 1.17.4.1). Catalysed by ribonucleoside-diphosphate reductase alpha chain: MT0596, nrdE; ribonucleoside-diphosphate reductase beta chain: MT0244, nrdF-1, nrdF-2.
Step 4: dGDP <=> dGTP. ATP + dGDP <=> ADP + dGTP (R01857, EC 2.7.4.6). Catalysed by nucleoside-diphosphate kinase: ndk.
Step 5: New starting compound: CDP => dCDP. dCDP + Thioredoxin disulfide + H2O <=> Thioredoxin + CDP (R02024, EC 1.17.4.1). Catalysed by ribonucleoside-diphosphate reductase alpha chain: MT0596, nrdE; ribonucleoside-diphosphate reductase beta chain: MT0244, nrdF-1, nrdF-2.
Step 6: dCDP => dCTP. ATP + dCDP <=> ADP + dCTP (R02326, EC 2.7.4.6). Catalysed by nucleoside-diphosphate kinase: ndk.
Step 7: New starting compound: UDP => dUDP. dUDP + Thioredoxin disulfide + H2O <=> Thioredoxin + UDP (R02018, EC 1.17.4.1). Catalysed by ribonucleoside-diphosphate reductase alpha chain: MT0596, nrdE; ribonucleoside-diphosphate reductase beta chain: MT0244, nrdF-1, nrdF-2.
Step 8: dUDP => dUTP. ATP + dUDP <=> ADP + dUTP (R02331, EC 2.7.4.6). Catalysed by nucleoside-diphosphate kinase: ndk.

Further reactions:
  Adenosine => Inosine. Adenosine + H2O <=> Inosine + Ammonia (R01560, EC 3.5.4.4). Catalysed by purine-nucleoside/S-methyl-5'-thioadenosine phosphorylase / adenosine deaminase: MT2208.
  Inosine <=> Hypoxanthine. Inosine + Orthophosphate <=> Hypoxanthine + alpha-D-Ribose 1-phosphate (R01863, EC 2.4.2.1). Catalysed by purine-nucleoside phosphorylase: deoD (MT3406); purine-nucleoside/S-methyl-5'-thioadenosine phosphorylase / adenosine deaminase: MT2208.
  Guanosine <=> Guanine. Guanosine + Orthophosphate <=> Guanine + alpha-D-Ribose 1-phosphate (R02147, EC 2.4.2.1). Catalysed by purine-nucleoside phosphorylase: deoD; purine-nucleoside/S-methyl-5'-thioadenosine phosphorylase / adenosine deaminase: MT2208.
  D-Ribose 5-phosphate => 5-Phospho-alpha-D-ribose 1-diphosphate. ATP + D-Ribose 5-phosphate <=> AMP + 5-Phospho-alpha-D-ribose 1-diphosphate (R01049, EC 2.7.6.1). Catalysed by ribose-phosphate pyrophosphokinase: prsA (MT1045).
  1-(5'-Phosphoribosyl)-5-amino-4-imidazolecarboxamide <=> 5-Amino-4-imidazolecarboxyamide. 1-(5'-Phosphoribosyl)-5-amino-4-imidazolecarboxamide + Diphosphate <=> 5-Amino-4-imidazolecarboxyamide + 5-Phospho-alpha-D-ribose 1-diphosphate (R04378, EC 2.4.2.7). Catalysed by adenine phosphoribosyltransferase: apt (MT2661).
  Hypoxanthine => IMP. IMP + Diphosphate <=> Hypoxanthine + 5-Phospho-alpha-D-ribose 1-diphosphate (R01132, EC 2.4.2.8). Catalysed by hypoxanthine phosphoribosyltransferase: hpt (MT3726).
  Adenine <=> Deoxyadenosine. Deoxyadenosine + Orthophosphate <=> Adenine + 2-Deoxy-D-ribose 1-phosphate (R02557, EC 2.4.2.1). Catalysed by purine-nucleoside phosphorylase: deoD.
  dAMP <=> dADP. ATP + dAMP <=> ADP + dADP (R01547, EC 2.7.4.3). Catalysed by adenylate kinase: adk.
  Deoxyinosine <=> Hypoxanthine. Deoxyinosine + Orthophosphate <=> Hypoxanthine + 2-Deoxy-D-ribose 1-phosphate (R02748, EC 2.4.2.1). Catalysed by purine-nucleoside phosphorylase: deoD.
  AMP <=> Adenine. AMP + Diphosphate <=> Adenine + 5-Phospho-alpha-D-ribose 1-diphosphate (R00190, EC 2.4.2.7). Catalysed by adenine phosphoribosyltransferase: apt.
  Inosine => Hypoxanthine. Inosine + H2O <=> Hypoxanthine + D-Ribose (R01770, EC 3.2.2.1). Catalysed by purine nucleosidase: MT3500.
  Adenosine <=> AMP. ATP + Adenosine <=> ADP + AMP (R00185, EC 2.7.1.20). Catalysed by adenosine kinase: MT2258.
  Adenosine => Adenine. Adenosine + H2O <=> Adenine + D-Ribose (R01245, EC 3.2.2.1). Catalysed by purine nucleosidase: MT3500.
  Adenosine <=> Adenine. Adenosine + Orthophosphate <=> Adenine + alpha-D-Ribose 1-phosphate (R01561, EC 2.4.2.1). Catalysed by purine-nucleoside phosphorylase: deoD; purine-nucleoside/S-methyl-5'-thioadenosine phosphorylase / adenosine deaminase: MT2208.
  Xanthine => Xanthosine 5'-phosphate. Xanthosine 5'-phosphate + Diphosphate <=> Xanthine + 5-Phospho-alpha-D-ribose 1-diphosphate (R02142, EC 2.4.2.8). Catalysed by hypoxanthine phosphoribosyltransferase: hpt.
  Xanthosine => Xanthine. Xanthosine + H2O <=> Xanthine + D-Ribose (R02143, EC 3.2.2.1). Catalysed by purine nucleosidase: MT3500.
  Xanthosine <=> Xanthine. Xanthosine + Orthophosphate <=> Xanthine + alpha-D-Ribose 1-phosphate (R02297, EC 2.4.2.1). Catalysed by purine-nucleoside phosphorylase: deoD.
  Urea => HCO3- + Ammonia. Urea + 2 H2O <=> HCO3- + 2 Ammonia (R13420, EC 3.5.1.5). Catalysed by urease subunit alpha: ureC (MT1898); urease subunit beta: ureB (MT1897); urease subunit gamma: ureA (MT1896).
  ADP => P1,P4-Bis(5'-adenosyl)tetraphosphate. ADP + ATP <=> Orthophosphate + P1,P4-Bis(5'-adenosyl)tetraphosphate (R00126, EC 2.7.7.53). Catalysed by ATP adenylyltransferase: MT2688.
  ATP => AMP. ATP + H2O <=> AMP + Diphosphate (R00087, EC 3.6.1.9). Catalysed by nucleoside triphosphate diphosphatase: MT1049.
  ATP => 3',5'-Cyclic AMP. ATP <=> 3',5'-Cyclic AMP + Diphosphate (R00089, EC 4.6.1.1). Catalysed by adenylate cyclase: MT1302, MT1661, MT3748.
  3',5'-Cyclic AMP => AMP. 3',5'-Cyclic AMP + H2O <=> AMP (R00191, EC 3.1.4.53). Catalysed by 3',5'-cyclic-AMP phosphodiesterase: icc (MT0825).
  GMP => IMP. IMP + Ammonia + NADP+ <=> GMP + NADPH + H+ (R01134, EC 1.7.1.7). Catalysed by GMP reductase: guaB-1 (MT1891).
  Guanosine => Guanine. Guanosine + H2O <=> Guanine + D-Ribose (R01677, EC 3.2.2.1). Catalysed by purine nucleosidase: MT3500.
  Guanine => GMP. GMP + Diphosphate <=> Guanine + 5-Phospho-alpha-D-ribose 1-diphosphate (R01229, EC 2.4.2.8). Catalysed by hypoxanthine phosphoribosyltransferase: hpt.
  dGTP => dGMP. dGTP + H2O <=> dGMP + Diphosphate (R01855, EC 3.6.1.-). Catalysed by XTP/dITP diphosphohydrolase: MT1382.
  dGMP <=> dGDP. ATP + dGMP <=> ADP + dGDP (R02090, EC 2.7.4.8). Catalysed by guanylate kinase: gmk.
  N6-Succino-2-amino-2'-deoxyadenylate => dZMP. N6-Succino-2-amino-2'-deoxyadenylate <=> dZMP + Fumarate (R12851, EC 4.3.2.2). Catalysed by adenylosuccinate lyase: purB.
  dZMP => dZDP. dZMP + ATP <=> dZDP + ADP (R12852, EC 2.7.4.8). Catalysed by guanylate kinase: gmk.
  dZDP => dZTP. dZDP + ATP <=> dZTP + ADP (R12853, EC 2.7.4.6). Catalysed by nucleoside-diphosphate kinase: ndk.
  Deoxyguanosine <=> Guanine. Deoxyguanosine + Orthophosphate <=> Guanine + 2-Deoxy-D-ribose 1-phosphate (R01969, EC 2.4.2.1). Catalysed by purine-nucleoside phosphorylase: deoD.
  dGTP => Deoxyguanosine. dGTP + H2O <=> Deoxyguanosine + Triphosphate (R01856, EC 3.1.5.1). Catalysed by dGTPase: MT2409.
  GTP => GMP. GTP + H2O <=> GMP + Diphosphate (R00426, EC 3.6.1.9). Catalysed by nucleoside triphosphate diphosphatase: MT1049.
  GTP => Guanosine 3'-diphosphate 5'-triphosphate. ATP + GTP <=> AMP + Guanosine 3'-diphosphate 5'-triphosphate (R00429, EC 2.7.6.5). Catalysed by GTP diphosphokinase / guanosine-3',5'-bis(diphosphate) 3'-diphosphatase: relA (MT2660).
  Guanosine 3'-diphosphate 5'-triphosphate <=> Guanosine 3',5'-bis(diphosphate). Guanosine 3'-diphosphate 5'-triphosphate + H2O <=> Guanosine 3',5'-bis(diphosphate) + Orthophosphate (R03409, EC 3.6.1.11, 3.6.1.40). Catalysed by exopolyphosphatase / guanosine-5'-triphosphate,3'-diphosphate pyrophosphatase: MT0516, MT1054.
  Guanosine 3',5'-bis(diphosphate) <=> GDP. Guanosine 3',5'-bis(diphosphate) + H2O <=> GDP + Diphosphate (R00336, EC 3.1.7.2). Catalysed by GTP diphosphokinase / guanosine-3',5'-bis(diphosphate) 3'-diphosphatase: relA.
  GTP => 3',5'-Cyclic GMP. GTP <=> 3',5'-Cyclic GMP + Diphosphate (R00434, EC 4.6.1.1). Catalysed by adenylate cyclase: MT1302, MT1661, MT3748.
  IDP <=> ITP. ATP + IDP <=> ADP + ITP (R00722, EC 2.7.4.6). Catalysed by nucleoside-diphosphate kinase: ndk.
  ITP => IMP. ITP + H2O <=> IMP + Diphosphate (R00720, EC 3.6.1.66). Catalysed by XTP/dITP diphosphohydrolase: MT1382; nucleoside triphosphate diphosphatase: MT1049.
  alpha-D-Ribose 1-phosphate <=> D-Ribose 5-phosphate (R01057, EC 5.4.2.2). Catalysed by phosphoglucomutase: pgmA (MT3153).
  XTP => Xanthosine 5'-phosphate. XTP + H2O <=> Xanthosine 5'-phosphate + Diphosphate (R02720, EC 3.6.1.66). Catalysed by XTP/dITP diphosphohydrolase: MT1382.
  dIDP <=> dITP. ATP + dIDP <=> ADP + dITP (R03530, EC 2.7.4.6). Catalysed by nucleoside-diphosphate kinase: ndk.
  dITP => 2'-Deoxyinosine 5'-phosphate. dITP + H2O <=> 2'-Deoxyinosine 5'-phosphate + Diphosphate (R03531, EC 3.6.1.66). Catalysed by XTP/dITP diphosphohydrolase: MT1382.
  Sulfate => Adenylyl sulfate. ATP + Sulfate <=> Diphosphate + Adenylyl sulfate (R00529, EC 2.7.7.4). Catalysed by bifunctional enzyme CysN/CysC: cysN (MT1324); sulfate adenylyltransferase subunit 2: cysD (MT1323).
  Adenylyl sulfate => 3'-Phosphoadenylyl sulfate. ATP + Adenylyl sulfate <=> ADP + 3'-Phosphoadenylyl sulfate (R00509, EC 2.7.1.25). Catalysed by bifunctional enzyme CysN/CysC: cysN.
  Adenylyl sulfate => P1,P4-Bis(5'-adenosyl)tetraphosphate. Adenylyl sulfate + ATP <=> Sulfate + P1,P4-Bis(5'-adenosyl)tetraphosphate (R01618, EC 2.7.7.53). Catalysed by ATP adenylyltransferase: MT2688.

Modules complete in this genome:
  De novo purine biosynthesis, PRPP + glutamine => IMP (M00048)
  Adenine ribonucleotide biosynthesis, IMP => ADP,ATP (M00049)
  Guanine ribonucleotide biosynthesis, IMP => GDP,GTP (M00050)
  Deoxyribonucleotide biosynthesis, ADP/GDP/CDP/UDP => dATP/dGTP/dCTP/dUTP (M00053)
  PRPP biosynthesis, ribose-5P => PRPP (M00005)
